One subsystem of R_bromii_L263 (cumbof/muODE), a genome-scale metabolic model of an organism or community that the file does not name: 5 reactions and 6 genes.

reaction | equation | compartment | EC | gene rule | PMID
L-Glutamate:NAD+ oxidoreductase (deaminating) | H2O + NAD + L-Glutamate <=> H+ + 2-Oxoglutarate + NH3 + NADH | cytosol | 1.4.1.3 | NZ_DS480312_1_274 or NZ_DS480312_1_91 | -
4-Hydroxybutanoate:NAD+ oxidoreductase | NAD + 4-Hydroxybutanoate <=> H+ + NADH + 4-Oxobutanoate | cytosol | 1.1.1.61 | NZ_DS480328_1_67 | -
Butyryl-CoA dehydrogenase (Etf complex) | 2 NADH + Crotonyl-CoA + 2 Oxidizedferredoxin => 2 NAD + Butyryl-CoA + 2 Reducedferredoxin | cytosol | 1.3.1.109 | NZ_DS480316_1_40 or NZ_DS480316_1_41 | -
Butanoyl-CoA:acetate CoA-transferase | Acetate + Butyryl-CoA <=> Acetyl-CoA + Butyrate | cytosol | 2.8.3.8 | - | -
acetyl-CoA: 4-hydroxybutanoate CoA transferase | Acetyl-CoA + 4-Hydroxybutanoate => Acetate + 4-Hydroxybutyryl-CoA | cytosol | 2.8.3.- | NZ_DS480323_1_88 | -

Subsystem: 4-aminobutanoate degradation V